2-Oxocarboxylic acid metabolism - Gemmata obscuriglobus
KEGG pathway gog01210
Organism: Gemmata obscuriglobus (Prokaryotes > Bacteria > Planctomycetota > Gemmata)
Projected from a reference pathway through KEGG orthologs, so not all of it need apply to this organism.
Class: Pathway map

## Valine/isoleucine biosynthesis, pyruvate => valine / 2-oxobutanoate => isoleucine (module M00019, complete in this genome)
Step 1: Pyruvate => (S)-2-Acetolactate. (S)-2-Acetolactate + CO2 <=> 2 Pyruvate (R00226, EC 2.2.1.6). Catalysed by acetolactate synthase I/II/III large subunit: ilvB (C1280_00995), C1280_28200; acetolactate synthase I/III small subunit: C1280_31560.
Step 2: (S)-2-Acetolactate <=> 3-Hydroxy-3-methyl-2-oxobutanoic acid (R05071, EC 1.1.1.86). Catalysed by ketol-acid reductoisomerase: ilvC (C1280_14345).
Step 3: 3-Hydroxy-3-methyl-2-oxobutanoic acid => (R)-2,3-Dihydroxy-3-methylbutanoate. (R)-2,3-Dihydroxy-3-methylbutanoate + NADP+ <=> 3-Hydroxy-3-methyl-2-oxobutanoic acid + NADPH + H+ (R04440, EC 1.1.1.86). Catalysed by ketol-acid reductoisomerase: ilvC.
  Alternative to steps 2-3: (S)-2-Acetolactate => (R)-2,3-Dihydroxy-3-methylbutanoate. (R)-2,3-Dihydroxy-3-methylbutanoate + NADP+ <=> (S)-2-Acetolactate + NADPH + H+ (R04439, EC 1.1.1.86). Catalysed by ketol-acid reductoisomerase: ilvC.
Step 4: (R)-2,3-Dihydroxy-3-methylbutanoate => 3-Methyl-2-oxobutanoic acid. (R)-2,3-Dihydroxy-3-methylbutanoate <=> 3-Methyl-2-oxobutanoic acid + H2O (R04441, EC 4.2.1.9). Catalysed by dihydroxy-acid dehydratase: ilvD (C1280_09085).
Step 5: 3-Methyl-2-oxobutanoic acid <=> L-Valine. L-Valine + 2-Oxoglutarate <=> 3-Methyl-2-oxobutanoic acid + L-Glutamate (R01214, EC 2.6.1.42). Catalysed by branched-chain amino acid aminotransferase: C1280_30515, C1280_32445, C1280_34565.
Step 6: New starting compound: 2-Oxobutanoate => (S)-2-Aceto-2-hydroxybutanoate. Pyruvate + 2-Oxobutanoate <=> (S)-2-Aceto-2-hydroxybutanoate + CO2 (R08648, EC 2.2.1.6). Catalysed by acetolactate synthase I/II/III large subunit: ilvB, C1280_28200; acetolactate synthase I/III small subunit: C1280_31560.
Step 7: (S)-2-Aceto-2-hydroxybutanoate <=> (R)-3-Hydroxy-3-methyl-2-oxopentanoate (R05069, EC 1.1.1.86). Catalysed by ketol-acid reductoisomerase: ilvC.
Step 8: (R)-3-Hydroxy-3-methyl-2-oxopentanoate => (R)-2,3-Dihydroxy-3-methylpentanoate. (R)-2,3-Dihydroxy-3-methylpentanoate + NADP+ <=> (R)-3-Hydroxy-3-methyl-2-oxopentanoate + NADPH + H+ (R05068, EC 1.1.1.86). Catalysed by ketol-acid reductoisomerase: ilvC.
Step 9: (R)-2,3-Dihydroxy-3-methylpentanoate => (S)-3-Methyl-2-oxopentanoic acid. (R)-2,3-Dihydroxy-3-methylpentanoate <=> (S)-3-Methyl-2-oxopentanoic acid + H2O (R05070, EC 4.2.1.9). Catalysed by dihydroxy-acid dehydratase: ilvD.
Step 10: (S)-3-Methyl-2-oxopentanoic acid <=> L-Isoleucine. L-Isoleucine + 2-Oxoglutarate <=> (S)-3-Methyl-2-oxopentanoic acid + L-Glutamate (R02199, EC 2.6.1.42). Catalysed by branched-chain amino acid aminotransferase: C1280_30515, C1280_32445, C1280_34565.

## Citrate cycle, first carbon oxidation, oxaloacetate => 2-oxoglutarate (module M00010, complete in this genome)
Step 1: Oxaloacetate + Acetyl-CoA => Citrate. Citrate + CoA <=> Acetyl-CoA + H2O + Oxaloacetate (R00351, EC 2.3.3.1, 2.3.3.5). Catalysed by citrate synthase: C1280_00045; 2-methylcitrate synthase: C1280_00045, C1280_15255.
Step 2: Citrate => Isocitrate. Citrate <=> cis-Aconitate + H2O (R01325, EC 4.2.1.3). Catalysed by aconitate hydratase: acnA (C1280_21965). Then: Isocitrate <=> cis-Aconitate + H2O (R01900, EC 4.2.1.3). Catalysed by aconitate hydratase: acnA. Alternatively: Citrate <=> Isocitrate (R01324, EC 4.2.1.3). Catalysed by aconitate hydratase: acnA.
Step 3: Isocitrate => 2-Oxoglutarate. Isocitrate + NADP+ <=> Oxalosuccinate + NADPH + H+ (R01899, EC 1.1.1.42). Catalysed by isocitrate dehydrogenase: C1280_34515. Then: Oxalosuccinate <=> 2-Oxoglutarate + CO2 (R00268, EC 1.1.1.42). Catalysed by isocitrate dehydrogenase: C1280_34515. Alternatively: Isocitrate + NADP+ <=> 2-Oxoglutarate + CO2 + NADPH + H+ (R00267, EC 1.1.1.42). Catalysed by isocitrate dehydrogenase: C1280_34515. Alternatively: Isocitrate + NAD+ <=> 2-Oxoglutarate + CO2 + NADH + H+ (R00709, EC 1.1.1.41). Catalysed by isocitrate dehydrogenase (NAD+): C1280_24560, C1280_24595.

## Ornithine biosynthesis, glutamate => ornithine (module M00028, complete in this genome)
Step 1: L-Glutamate => N-Acetyl-L-glutamate. Acetyl-CoA + L-Glutamate <=> CoA + N-Acetyl-L-glutamate (R00259, EC 2.3.1.1). Catalysed by glutamate N-acetyltransferase / amino-acid N-acetyltransferase: C1280_19570; amino-acid N-acetyltransferase: C1280_35600; N-acetylglutamate synthase: C1280_13500.
Step 2: N-Acetyl-L-glutamate => N-Acetyl-L-glutamate 5-phosphate. ATP + N-Acetyl-L-glutamate <=> ADP + N-Acetyl-L-glutamate 5-phosphate (R02649, EC 2.7.2.8). Catalysed by acetylglutamate kinase: argB (C1280_13895).
Step 3: N-Acetyl-L-glutamate 5-phosphate => N-Acetyl-L-glutamate 5-semialdehyde. N-Acetyl-L-glutamate 5-semialdehyde + Orthophosphate + NADP+ <=> N-Acetyl-L-glutamate 5-phosphate + NADPH + H+ (R03443, EC 1.2.1.38). Catalysed by N-acetyl-gamma-glutamyl-phosphate reductase: C1280_24615.
Step 4: N-Acetyl-L-glutamate 5-semialdehyde => N-Acetylornithine. N-Acetylornithine + 2-Oxoglutarate <=> N-Acetyl-L-glutamate 5-semialdehyde + L-Glutamate (R02283, EC 2.6.1.11). Catalysed by acetylornithine/N-succinyldiaminopimelate aminotransferase: C1280_13900.
Step 5: N-Acetylornithine => L-Ornithine. N-Acetylornithine + H2O <=> Acetate + L-Ornithine (R00669, EC 3.5.1.16). Catalysed by acetylornithine deacetylase: C1280_27975. Alternatively: N-Acetylornithine + L-Glutamate <=> L-Ornithine + N-Acetyl-L-glutamate (R02282, EC 2.3.1.35). Catalysed by glutamate N-acetyltransferase / amino-acid N-acetyltransferase: C1280_19570.

## Leucine biosynthesis, 2-oxoisovalerate => 2-oxoisocaproate (module M00432, partly present)
Step 1: 3-Methyl-2-oxobutanoic acid + Acetyl-CoA => alpha-Isopropylmalate. alpha-Isopropylmalate + CoA <=> Acetyl-CoA + 3-Methyl-2-oxobutanoic acid + H2O (R01213, EC 2.3.3.13). Catalysed by 2-isopropylmalate synthase: C1280_13515, C1280_22905.
Step 2: alpha-Isopropylmalate => (2R,3S)-3-Isopropylmalate. alpha-Isopropylmalate <=> 2-Isopropylmaleate + H2O (R03968, EC 4.2.1.33). Catalysed by 3-isopropylmalate/(R)-2-methylmalate dehydratase large subunit: C1280_31170; 3-isopropylmalate/(R)-2-methylmalate dehydratase small subunit: C1280_02350. Then: (2R,3S)-3-Isopropylmalate <=> 2-Isopropylmaleate + H2O (R04001, EC 4.2.1.33). Catalysed by 3-isopropylmalate/(R)-2-methylmalate dehydratase large subunit: C1280_31170; 3-isopropylmalate/(R)-2-methylmalate dehydratase small subunit: C1280_02350.
Step 3: (2R,3S)-3-Isopropylmalate => 4-Methyl-2-oxopentanoate. Reaction R04426 then R01652. No gene is listed for this step.

## Further reactions
  (R)-2-Methylmalate => 2-Methylmaleate. (R)-2-Methylmalate <=> 2-Methylmaleate + H2O (R03896, EC 4.2.1.35). Catalysed by 3-isopropylmalate/(R)-2-methylmalate dehydratase large subunit: C1280_31170; 3-isopropylmalate/(R)-2-methylmalate dehydratase small subunit: C1280_02350.
  2-Methylmaleate => D-erythro-3-Methylmalate. 2-Methylmaleate + H2O <=> D-erythro-3-Methylmalate (R03898, EC 4.2.1.35). Catalysed by 3-isopropylmalate/(R)-2-methylmalate dehydratase large subunit: C1280_31170; 3-isopropylmalate/(R)-2-methylmalate dehydratase small subunit: C1280_02350.
  L-Aspartate => 4-Phospho-L-aspartate. ATP + L-Aspartate <=> ADP + 4-Phospho-L-aspartate (R00480, EC 2.7.2.4). Catalysed by aspartate kinase: C1280_12920.
  4-Phospho-L-aspartate => L-Aspartate 4-semialdehyde. L-Aspartate 4-semialdehyde + Orthophosphate + NADP+ <=> 4-Phospho-L-aspartate + NADPH + H+ (R02291, EC 1.2.1.11). Catalysed by aspartate-semialdehyde dehydrogenase: C1280_00910.
  Links 2-Oxoglutarate + L-Phenylalanine and L-Glutamate + Phenylpyruvate. L-Phenylalanine + 2-Oxoglutarate <=> Phenylpyruvate + L-Glutamate (R00694, EC 2.6.1.1). Catalysed by aspartate aminotransferase: C1280_00935, C1280_09175, C1280_32765.
  Links 2-Oxoglutarate + L-Tyrosine and L-Glutamate + 3-(4-Hydroxyphenyl)pyruvate. L-Tyrosine + 2-Oxoglutarate <=> 3-(4-Hydroxyphenyl)pyruvate + L-Glutamate (R00734, EC 2.6.1.1). Catalysed by aspartate aminotransferase: C1280_00935, C1280_09175, C1280_32765.
  2-Oxoglutarate => Succinyl-CoA. 2 Reduced ferredoxin + Succinyl-CoA + CO2 + 2 H+ <=> 2 Oxidized ferredoxin + 2-Oxoglutarate + CoA (R01197, EC 1.2.7.11, 1.2.7.3). Catalysed by 2-oxoglutarate/2-oxoacid ferredoxin oxidoreductase subunit alpha: C1280_29995; 2-oxoglutarate/2-oxoacid ferredoxin oxidoreductase subunit beta: C1280_29990.
  2-Oxoglutarate => Succinyl-CoA. 2-Oxoglutarate + CoA + NAD+ <=> Succinyl-CoA + CO2 + NADH + H+ (R08549, EC 1.2.1.105). Catalysed by 2-oxoglutarate dehydrogenase E1 component: sucA (C1280_32530); dihydrolipoyl dehydrogenase: lpdA (C1280_32540), lpdA (C1280_37035); 2-oxoglutarate dehydrogenase E2 component (dihydrolipoamide succinyltransferase): C1280_32535.
  2-Oxoadipate => Glutaryl-CoA. 2-Oxoadipate + CoA + NAD+ <=> Glutaryl-CoA + CO2 + NADH + H+ (R01933, EC 1.2.1.-). Catalysed by dihydrolipoyl dehydrogenase: lpdA; 2-oxoglutarate dehydrogenase E2 component (dihydrolipoamide succinyltransferase): C1280_32535.
  2-Oxoadipate <=> L-2-Aminoadipate. L-2-Aminoadipate + 2-Oxoglutarate <=> 2-Oxoadipate + L-Glutamate (R01939, EC 2.6.1.39). Catalysed by 2-aminoadipate transaminase: C1280_04940.
  Pyruvate => Acetyl-CoA. Pyruvate + CoA + NAD+ <=> Acetyl-CoA + CO2 + NADH + H+ (R00209, EC 1.2.1.104). Catalysed by pyruvate dehydrogenase E1 component: aceE (C1280_09755); dihydrolipoyl dehydrogenase: lpdA; pyruvate dehydrogenase E2 component (dihydrolipoyllysine-residue acetyltransferase): C1280_09750.
  Pyruvate => Acetyl-CoA. 2 Reduced ferredoxin + Acetyl-CoA + CO2 + 2 H+ <=> 2 Oxidized ferredoxin + Pyruvate + CoA (R01196, EC 1.2.7.11). Catalysed by 2-oxoglutarate/2-oxoacid ferredoxin oxidoreductase subunit alpha: C1280_29995; 2-oxoglutarate/2-oxoacid ferredoxin oxidoreductase subunit beta: C1280_29990.
  3-Methyl-2-oxobutanoic acid => 2-Methylpropanoyl-CoA. 3-Methyl-2-oxobutanoic acid + CoA + NAD+ <=> 2-Methylpropanoyl-CoA + CO2 + NADH + H+ (R01210, EC 1.2.1.25). Catalysed by 2-oxoisovalerate dehydrogenase E1 component subunit alpha: C1280_30840; 2-oxoisovalerate dehydrogenase E1 component subunit beta: C1280_30835; dihydrolipoyl dehydrogenase: lpdA; 2-oxoisovalerate dehydrogenase E2 component (dihydrolipoyl transacylase): C1280_30830.
  2-Oxobutanoate <=> (S)-2-Aminobutanoate. (S)-2-Aminobutanoate + 2-Oxoglutarate <=> 2-Oxobutanoate + L-Glutamate (R10991, EC 2.6.1.42). Catalysed by branched-chain amino acid aminotransferase: C1280_30515, C1280_32445, C1280_34565.
  (S)-3-Methyl-2-oxopentanoic acid => (S)-2-Methylbutanoyl-CoA. (S)-3-Methyl-2-oxopentanoic acid + CoA + NAD+ <=> (S)-2-Methylbutanoyl-CoA + CO2 + NADH + H+ (R03171, EC 1.2.1.25). Catalysed by 2-oxoisovalerate dehydrogenase E1 component subunit alpha: C1280_30840; 2-oxoisovalerate dehydrogenase E1 component subunit beta: C1280_30835; dihydrolipoyl dehydrogenase: lpdA; 2-oxoisovalerate dehydrogenase E2 component (dihydrolipoyl transacylase): C1280_30830.
  Oxaloacetate <=> L-Aspartate. L-Aspartate + 2-Oxoglutarate <=> Oxaloacetate + L-Glutamate (R00355, EC 2.6.1.1). Catalysed by aspartate aminotransferase: C1280_00935, C1280_09175, C1280_32765.
  alpha-Isopropylmalate => (2R,3S)-3-Isopropylmalate. (2R,3S)-3-Isopropylmalate <=> alpha-Isopropylmalate (R10170, EC 4.2.1.33). Catalysed by 3-isopropylmalate/(R)-2-methylmalate dehydratase large subunit: C1280_31170; 3-isopropylmalate/(R)-2-methylmalate dehydratase small subunit: C1280_02350.
  4-Methyl-2-oxopentanoate <=> L-Leucine. L-Leucine + 2-Oxoglutarate <=> 4-Methyl-2-oxopentanoate + L-Glutamate (R01090, EC 2.6.1.42). Catalysed by branched-chain amino acid aminotransferase: C1280_30515, C1280_32445, C1280_34565.
  4-Methyl-2-oxopentanoate => 3-Methylbutanoyl-CoA. 4-Methyl-2-oxopentanoate + CoA + NAD+ <=> 3-Methylbutanoyl-CoA + CO2 + NADH + H+ (R01651, EC 1.2.1.25). Catalysed by 2-oxoisovalerate dehydrogenase E1 component subunit alpha: C1280_30840; 2-oxoisovalerate dehydrogenase E1 component subunit beta: C1280_30835; dihydrolipoyl dehydrogenase: lpdA; 2-oxoisovalerate dehydrogenase E2 component (dihydrolipoyl transacylase): C1280_30830.
  L-Alanine <=> Pyruvate. L-Alanine + Glyoxylate <=> Pyruvate + Glycine (R00369, EC 2.6.1.44, 2.6.1.-). Catalysed by alanine-glyoxylate transaminase / serine-glyoxylate transaminase / serine-pyruvate transaminase: C1280_14580; 2-aminoadipate transaminase: C1280_04940.
  2-(2'-Methylthio)ethylmalic acid <=> 3-(2'-Methylthio)ethylmalic acid (R08620, EC 4.2.1.170). Catalysed by 3-isopropylmalate/(R)-2-methylmalate dehydratase large subunit: C1280_31170.
  Links 2-Oxo-5-methylthiopentanoic acid and Homomethionine. 2-Oxo-5-methylthiopentanoic acid + L-Amino acid <=> Homomethionine + 2-Oxo acid (R08622, EC 2.6.1.-). Catalysed by branched-chain amino acid aminotransferase: C1280_30515, C1280_32445, C1280_34565.
  2-(3'-Methylthio)propylmalic acid <=> 3-(3'-Methylthio)propylmalic acid (R08624, EC 4.2.1.170). Catalysed by 3-isopropylmalate/(R)-2-methylmalate dehydratase large subunit: C1280_31170.
  Links 2-Oxo-6-methylthiohexanoic acid and Dihomomethionine. 2-Oxo-6-methylthiohexanoic acid + L-Amino acid <=> Dihomomethionine + 2-Oxo acid (R08626, EC 2.6.1.-). Catalysed by branched-chain amino acid aminotransferase: C1280_30515, C1280_32445, C1280_34565.
  2-(4'-Methylthio)butylmalic acid <=> 3-(4'-Methylthio)butylmalic acid (R08628, EC 4.2.1.170). Catalysed by 3-isopropylmalate/(R)-2-methylmalate dehydratase large subunit: C1280_31170.
  2-(5'-Methylthio)pentylmalic acid <=> 3-(5'-Methylthio)pentylmalic acid (R08634, EC 4.2.1.170). Catalysed by 3-isopropylmalate/(R)-2-methylmalate dehydratase large subunit: C1280_31170.
  2-(6'-Methylthio)hexylmalic acid <=> 3-(6'-Methylthio)hexylmalic acid (R08641, EC 4.2.1.170). Catalysed by 3-isopropylmalate/(R)-2-methylmalate dehydratase large subunit: C1280_31170.
  2-(7'-Methylthio)heptylmalic acid <=> 3-(7'-Methylthio)heptylmalic acid (R08645, EC 4.2.1.170). Catalysed by 3-isopropylmalate/(R)-2-methylmalate dehydratase large subunit: C1280_31170.

## Modules complete in this genome
  Valine/isoleucine biosynthesis, pyruvate => valine / 2-oxobutanoate => isoleucine (M00019)
  Ornithine biosynthesis, glutamate => ornithine (M00028)
  Citrate cycle, first carbon oxidation, oxaloacetate => 2-oxoglutarate (M00010)
  Citrate cycle, second carbon oxidation, 2-oxoglutarate => oxaloacetate (M00011)
  Pyruvate oxidation, pyruvate => acetyl-CoA (M00307)
